ENGRO 2 (CompBtBs/FalseDiscoveriesAnalysis): Transport
Organism: Homo sapiens
25 reactions and 72 genes.
The model file names no subsystems; reactions are grouped by the subsystem or pathway that their identifiers have in BiGG, VMH, KEGG or MetaCyc, so a group may be only a fragment of its pathway.

- riboflavinx [extracellular] => riboflavinc [cytosol]. EXRiboflavin, no gene assigned.
- FADm [mitochondrium] + FADH2c [cytosol] <=> FADc [cytosol] + FADH2m [mitochondrium]. TransportFAD, no gene assigned.
- folatex [extracellular] => folatec [cytosol]. ExFolate, encoded by FOLR1 or FOLR3 or FOLR2.
- lactatec [cytosol] => lactatex [extracellular]. DmLact, encoded by SLC16A8 or SLC16A7 or SLC16A3 or SLC16A1 or SLC5A8.
- biomassc [cytosol] => biomassx [extracellular]. DmBiomass, no gene assigned.
- 2oxobutyratec [cytosol] => 2oxobutyratex [extracellular]. Dm2oxobutyrate, no gene assigned.
- H2O2m [mitochondrium] => H2O2x [extracellular]. DmH2O2, no gene assigned.
- GSSGm [mitochondrium] => GSSGx [extracellular]. DmGSSG, no gene assigned.
- glutamatec [cytosol] => glutamatex [extracellular]. DmGlu, encoded by SLC38A3.
- alaninec [cytosol] => alaninex [extracellular]. DmAla, encoded by SLC7A2 or SLC38A5 or SLC38A1 or SLC36A1 or SLC38A2 or SLC38A4 or SLC7A1 or SLC7A3 or SLC36A4 or SLC36A2 or SLC38A3 or SLC6A14 or (ACE2 and SLC6A19) or (CLTRN and SLC6A18) or (CLTRN and SLC6A19).
- aspartatec [cytosol] => aspartatex [extracellular]. DmAsp, encoded by SLC1A3 or SLC1A6 or SLC1A1 or SLC1A2 or SLC1A7.
- palmitatec [cytosol] => palmitatex [extracellular]. DmPalm, encoded by GOT2 or SLC27A1 or CD36 or SLC27A4.
- sulfitem [mitochondrium] <=> sulfitex [extracellular]. ExSulfitem, no gene assigned.
- cystinex [extracellular] + glutamatec [cytosol] => cystinec [cytosol] + glutamatex [extracellular]. ExCystineGlu, no gene assigned.
- cystinex [extracellular] + serinec [cytosol] => cystinec [cytosol] + serinex [extracellular]. ExCystineSer, no gene assigned.
- CMPx [extracellular] => CMPc [cytosol]. CMPuptake, no gene assigned.
- UMPx [extracellular] => UMPc [cytosol]. UMPuptake, no gene assigned.
- bAlac [cytosol] => bAla [extracellular]. Transport_ala_B_c_e, no gene assigned.
- octanoyl_ACP [extracellular] => octanoyl_ACP [cytosol]. Transport_octanoyl_ACP_c_e, no gene assigned.
- hcarnc [cytosol] => Homocarnosine [extracellular]. HC00576 Transport, no gene assigned.
- 4aminobutyratec [cytosol] => 4-Aminobutanoate [extracellular]. 4abut Transport, no gene assigned.
- 4.75 Hm [mitochondrium] + NADHm [mitochondrium] + 0.05 O2m [mitochondrium] + 0.95 ubiquinonem [mitochondrium] => 3.8 Hc [cytosol] + NADm [mitochondrium] + 0.05 superoxideAnionm [mitochondrium] + 0.95 ubiquinolm [mitochondrium]. Complex1ROS, encoded by NDUFAB1 and NDUFS1 and NDUFB4 and NDUFB2 and NDUFB7 and NDUFC1 and NDUFS8 and NDUFS7 and NDUFB3 and NDUFA8 and NDUFA1 and NDUFA5 and NDUFA10 and NDUFA2 and NDUFB5 and NDUFA9 and NDUFB10 and NDUFB11 and NDUFB9 and NDUFC2 and NDUFS2 and NDUFB6 and NDUFB8 and NDUFV1 and NDUFS5 and NDUFA3 and NDUFA11 and NDUFV2 and NDUFB1 and NDUFA6 and NDUFA13 and MT-ND6 and MT-ND2 and MT-ND5 and MT-ND3 and MT-ND4 and MT-ND1 and MT-ND4L and NDUFS3.
- Hc [cytosol] <=> Hx [extracellular]. ExH, no gene assigned.
- 3hydroxybutanoatex [extracellular] + Hx [extracellular] => 3hydroxybutanoatec [cytosol] + Hc [cytosol]. Ex3HB, no gene assigned.
- 3hydroxybutanoatec [cytosol] + Hc [cytosol] => 3hydroxybutanoatem [mitochondrium] + Hm [mitochondrium]. Transport3HB_forward, no gene assigned.

Genes: NDUFAB1, NDUFS1, NDUFB4, NDUFB2, NDUFB7, NDUFC1, NDUFS8, NDUFS7, NDUFB3, NDUFA8, NDUFA1, NDUFA5, NDUFA10, NDUFA2, NDUFB5, NDUFA9, NDUFB10, NDUFB11, NDUFB9, NDUFC2, NDUFS2, NDUFB6, NDUFB8, NDUFV1, NDUFS5, NDUFA3, NDUFA11, NDUFV2, NDUFB1, NDUFA6, NDUFA13, MT-ND6, MT-ND2, MT-ND5, MT-ND3, MT-ND4, MT-ND1, MT-ND4L, NDUFS3, FOLR1, FOLR3, FOLR2, SLC16A8, SLC16A7, SLC16A3, SLC16A1, SLC5A8, SLC38A3, SLC7A2, SLC38A5, SLC38A1, SLC36A1, SLC38A2, SLC38A4, SLC7A1, SLC7A3, SLC36A4, SLC36A2, SLC6A14, ACE2, SLC6A19, CLTRN, SLC6A18, SLC1A3, SLC1A6, SLC1A1, SLC1A2, SLC1A7, GOT2, SLC27A1, CD36, SLC27A4